One subsystem of model_modified (SysBioChalmers/EnzymeConstrained_humanModels), a genome-scale metabolic model of Homo sapiens: 100 reactions and 96 genes.

- H+ + palmitoyl-CoA + serine => 3-dehydrosphinganine + CO2 + CoA in the cytosol. HMR_0738 (EC 2.3.1.50), encoded by SPTLC1 and SPTLC2 and SPTLC3. PMID 17023427, 9363775, 17331073, 11242114, 10722674, 12704216, 1317856.
- 3-dehydrosphinganine + H+ + NADPH => NADP+ + sphinganine in the cytosol. HMR_0741 (EC 1.1.1.102), encoded by KDSR. PMID 15328338, 1317856.
- ATP + sphinganine => ADP + H+ + sphinganine-1-phosphate in the cytosol. HMR_0744 (EC 2.7.1.91), encoded by SPHK2 or DBP. PMID 10947957, 10751414, 10802064, 11410609, 2061324.
- H2O + sphinganine-1-phosphate => Pi + sphinganine in the cytosol. HMR_0746 (EC 3.1.3.4), encoded by PLPP1 or LPIN2 or LPIN3 or LPIN1 or PLPP2 or PLPP3. PMID 12411432, 12815058, 7575445.
- acyl-CoA-LD-SM pool + sphinganine => CoA + dihydroceramide pool + H+ in the cytosol. Sphingosine N-Acyltransferase (EC 2.3.1.24), encoded by CERS5 or CERS2 or CERS6. PMID 16793762, 16100120, 18165233, 1317856, 9655376.
- dihydroceramide pool + H+ + NADPH + O2 => H2O + NADP+ + phytoceramide pool in the cytosol. HMR_0715 (EC 1.14.-.-), encoded by DEGS1 or DEGS2. PMID 15063729.
- H+ + H2O + phytoceramide pool => fatty acid-LD-SM pool + phytosphingosine in the cytosol. HMR_0716 (EC 3.5.1.23), encoded by ACER3 or ASAH1 or ACER2. PMID 11356846.
- dihydroceramide pool + H+ + H2O <=> fatty acid-LD-SM pool + sphinganine in the cytosol. Ceramidase (EC 3.5.1.23), encoded by ACER3 or ASAH1 or ACER2. PMID 12133002, 4475632, 5810070.
- dihydroceramide pool + H+ + NADPH + O2 => ceramide pool + 2 H2O + NADP+ in the cytosol. HMR_0754 (EC 1.14.-.-), encoded by DEGS1 or DEGS2. PMID 11937514, 9188692, 16137923, 9312549, 9677340, 8449895, 10880336, 10722759.
- ceramide pool + PC-LD pool => 1,2-diacylglycerol-LD-TAG pool + SM pool in the cytosol. HMR_0736 (EC 2.7.8.27), encoded by SGMS2 or SGMS1. PMID 17449912, 14685263, 19233134, 4339164, 4817756, 17982138.
- H2O + SM pool => ceramide pool + H+ + phosphocholine in the cytosol. Sphingomyelin Phosphodiesterase (EC 3.1.4.12), encoded by SMPD3 or SMPD2 or SMPD4. PMID 10823942, 12885774, 37279.
- ceramide pool + CoA + H+ => acyl-CoA-LD-SM pool + sphingosine in the cytosol. Sphingosine N-Acyltransferase (EC 2.3.1.24), encoded by CERS5 or CERS2 or CERS6. PMID 17713573, 1317856, 9655376.
- ATP + sphingosine => ADP + H+ + sphingosine-1-phosphate in the cytosol. HMR_0773 (EC 2.7.1.91), encoded by SPHK2 or DBP. PMID 10947957, 10751414, 10802064, 11410609, 2061324.
- H2O + sphingosine-1-phosphate => Pi + sphingosine in the cytosol. HMR_0775 (EC 3.1.3.4), encoded by PLPP1 or LPIN2 or LPIN3 or LPIN1 or PLPP2 or PLPP3. PMID 9705349.
- sphingosine-1-phosphate => ethanolamine-phosphate + hexadecenal in the cytosol. HMR_0779 (EC 4.1.2.27), encoded by SGPL1. PMID 18558101, 11018465, 2061324, 5432798.
- ethanolamine-phosphate + hexadecanal => sphinganine-1-phosphate in the cytosol. HMR_0748 (EC 4.1.2.27), encoded by SGPL1. PMID 8558101, 11018465, 2061324, 5432798.
- H+ + hexadecenal + NADPH => hexadecanal + NADP+ in the cytosol. HMR_0781 (EC 1.3.1.27), no gene assigned.
- ATP + ceramide pool => ADP + ceramide-1P pool + H+ in the cytosol. HMR_0760 (EC 2.7.1.138), encoded by CERK. PMID 11956206.
- ceramide-1P pool + H2O => ceramide pool + Pi in the cytosol. Phosphatidate Phosphatase (EC 3.1.3.4), encoded by PLPP1 or LPIN2 or PLPPR2 or LPIN3 or LPIN1 or PLPP2 or PLPP5 or PLPP3. PMID 8403799.
- ceramide pool + UDP-glucose => glucosylceramide pool + H+ + UDP in the cytosol. Ceramide Glucosyltransferase (EC 2.4.1.80), encoded by UGCG. PMID 10856719.
- glucosylceramide pool + H2O => ceramide pool + glucose in the cytosol. HMR_0762 (EC 3.2.1.45), encoded by GBA2 or GBA1. PMID 12133002, 4475632, 5810070.
- H2O + SM pool => sphingosylphosphorylcholine + R Total in the cytosol. Sphingomyelin Deacylase, no gene assigned. PMID 12069827.
- H2O + sphingosylphosphorylcholine => H+ + phosphocholine + sphingosine in the cytosol. HMR_8246 (EC 3.1.4.12), encoded by SMPD3 or SMPD2 or SMPD4.
- dihydroceramide pool + NADP+ => ceramide pool + H+ + NADPH in the cytosol. HMR_8219, encoded by DEGS1 or DEGS2.
- dihydroceramide pool + FAD => ceramide pool + FADH2 in the cytosol. HMR_8220, encoded by DEGS1 or DEGS2.
- H2O + sphingosine-1-phosphate => Pi + sphingosine in the extracellular. Phosphatidate Phosphatase (EC 3.1.3.4), encoded by PLPP1 or PLPP2 or PLPP3. PMID 9705349.
- glucosylceramide pool + UDP-galactose => H+ + LacCer pool + UDP in the Golgi apparatus. HMR_8147 (EC 2.4.1.-), encoded by B3GNT3.
- LacCer pool + UDP-galactose => globotriaosylceramide + H+ + UDP in the Golgi apparatus. HMR_8148 (EC 2.4.1.228), encoded by A4GALT.
- globotriaosylceramide + UDP-N-acetyl-D-galactosamine => globoside + H+ + UDP in the Golgi apparatus. HMR_8149 (EC 2.4.1.79), encoded by B3GALNT1.
- globoside + UDP-galactose => galactosylgloboside + H+ + UDP in the Golgi apparatus. HMR_8150 (EC 2.4.1.-), encoded by B3GALT5.
- galactosylgloboside + UDP-N-acetylglucosamine => glcnac-gal-globoside + H+ + UDP in the Golgi apparatus. HMR_8151 (EC 2.4.1.-), encoded by B3GNT3.
- glcnac-gal-globoside + UDP-galactose => gal-glcnac-gal-globoside + H+ + UDP in the Golgi apparatus. HMR_8152 (EC 2.4.1.-), encoded by B3GNT3.
- CMP-N-acetylneuraminate + galactosylgloboside => CMP + H+ + sialyl-galactosylgloboside in the Golgi apparatus. HMR_8155 (EC 2.4.99.4), encoded by ST3GAL1 or ST3GAL4 or ST3GAL2.
- galactosylgloboside + GDP-L-fucose => fucosyl-galactosylgloboside + GDP + H+ in the Golgi apparatus. HMR_8221 (EC 2.4.1.69), encoded by FUT1 or FUT2.
- globoside + N-acetylgalactosamine => beta-GalNAc-globoside + H2O in the Golgi apparatus. HMR_8194 (EC 2.4.1.-), encoded by B3GNT3.
- globoside + UDP-N-acetyl-D-galactosamine => alpha-GalNAc-globoside + H+ + UDP in the Golgi apparatus. HMR_8198 (EC 2.4.1.88), encoded by GBGT1.
- globotriaosylceramide + UDP-galactose => galthcrm heparan sulfate + H+ + UDP in the Golgi apparatus. HMR_8249 (EC 2.4.1.-), encoded by B3GNT3.
- galthcrm heparan sulfate + UDP-galactose => galgalthcrm heparan sulfate + H+ + UDP in the Golgi apparatus. HMR_8250 (EC 2.4.1.-), encoded by B3GNT3.
- galgalthcrm heparan sulfate + UDP-galactose => galgalgalthcrm heparan sulfate + H+ + UDP in the Golgi apparatus. HMR_8251 (EC 2.4.1.-), encoded by B3GNT3.
- LacCer pool + UDP-N-acetyl-D-galactosamine => GA2 + H+ + UDP in the Golgi apparatus. HMR_8165 (EC 2.4.1.92), encoded by B4GALNT1.
- GA2 + UDP-galactose => GA1 + H+ + UDP in the Golgi apparatus. HMR_8166 (EC 2.4.1.62), encoded by B3GALT4.
- CMP-N-acetylneuraminate + GA1 => CMP + GM1b + H+ in the Golgi apparatus. HMR_8167 (EC 2.4.99.4), encoded by ST3GAL1 or ST3GAL4 or ST3GAL2.
- CMP-N-acetylneuraminate + GM1b => CMP + GD1alpha + H+ in the Golgi apparatus. HMR_8168 (EC 2.4.99.-, 2.4.99.7), encoded by ST6GALNAC4 or ST6GALNAC6.
- CMP-N-acetylneuraminate + GA2 => CMP + GM2alpha + H+ in the Golgi apparatus. HMR_8172 (EC 2.4.99.-), encoded by ST6GALNAC2.
- GM2alpha + UDP-galactose => GM1alpha + H+ + UDP in the Golgi apparatus. HMR_8173 (EC 2.4.1.-), encoded by B3GNT3.
- CMP-N-acetylneuraminate + LacCer pool => CMP + GM3 + H+ in the Golgi apparatus. HMR_8184 (EC 2.4.99.9), encoded by ST3GAL5.
- GM3 + UDP-N-acetyl-D-galactosamine => GM2 + UDP in the Golgi apparatus. HMR_8190 (EC 2.4.1.92), encoded by B4GALNT1.
- GM2 + UDP-galactose => GM1 + UDP in the Golgi apparatus. HMR_8185 (EC 2.4.1.62), encoded by B3GALT4.
- CMP-N-acetylneuraminate + GM1 => CMP + GD1a in the Golgi apparatus. HMR_8188 (EC 2.4.99.4), encoded by ST3GAL1 or ST3GAL4 or ST3GAL2.
- CMP-N-acetylneuraminate + GD1a => CMP + GT1aalpha + H+ in the Golgi apparatus. HMR_8175 (EC 2.4.99.-), encoded by ST6GALNAC6.
- CMP-N-acetylneuraminate + GD3 => CMP + GT3 + H+ in the Golgi apparatus. HMR_8180 (EC 2.4.99.-), encoded by ST8SIA5.
- GT3 + UDP-N-acetyl-D-galactosamine => GT2 + H+ + UDP in the Golgi apparatus. HMR_8192 (EC 2.4.1.92), encoded by B4GALNT1.
- GT2 + UDP-galactose => GT1c + H+ + UDP in the Golgi apparatus. HMR_8187 (EC 2.4.1.62), encoded by B3GALT4.
- acetyl-CoA + GT3 => 9-O-acetylated-GT3 + CoA in the Golgi apparatus. HMR_8228, encoded by SLC33A1.
- GD3 + UDP-N-acetyl-D-galactosamine => GD2 + H+ + UDP in the Golgi apparatus. HMR_8191 (EC 2.4.1.92), encoded by B4GALNT1.
- GD2 + UDP-galactose => GD1b + H+ + UDP in the Golgi apparatus. HMR_8186 (EC 2.4.1.62), encoded by B3GALT4.
- CMP-N-acetylneuraminate + GD1b => CMP + GT1b + H+ in the Golgi apparatus. HMR_8189 (EC 2.4.99.4), encoded by ST3GAL1 or ST3GAL4 or ST3GAL2.
- CMP-N-acetylneuraminate + GT1b => CMP + GQ1balpha + H+ in the Golgi apparatus. HMR_8178 (EC 2.4.99.-), encoded by ST6GALNAC6.
- alpha-GalNAc-globoside + H+ + UDP => globoside + UDP-N-acetyl-D-galactosamine in the lysosome. HMR_8201 (EC 3.2.1.49), encoded by NAGA.
- D-galactosyl-N-acylsphingosine + PAPS => H+ + PAP + sulfatide galactocerebroside in the Golgi apparatus. HMR_8206 (EC 2.8.2.11), encoded by GAL3ST1.
- H2O + sulfatide galactocerebroside => D-galactosyl-N-acylsphingosine + H+ + sulfate in the lysosome. HMR_8209, encoded by ARSA.
- ceramide pool + H+ + H2O => fatty acid-LD-TG1 pool + sphingosine in the lysosome. HMR_8211, encoded by ASAH1.
- digalactosylceramide + PAPS => digalactosylceramidesulfate + H+ + PAP in the Golgi apparatus. HMR_8212 (EC 2.8.2.11), encoded by GAL3ST1.
- digalactosylceramide + H2O => D-galactosyl-N-acylsphingosine + galactose in the lysosome. HMR_8217 (EC 3.2.1.22), encoded by GLA.
- acetyl-CoA + GD3 => 9-O-acetylated-GD3 + CoA in the cytosol. HMR_8224, encoded by SLC33A1.
- acetyl-CoA + GD3 => 9-O-acetylated-GD3 + CoA in the Golgi apparatus. HMR_8226, encoded by SLC33A1.
- acetyl-CoA + GT3 => 9-O-acetylated-GT3 + CoA in the cytosol. HMR_8227, encoded by SLC33A1.
- H2O + sphinganine-1-phosphate => Pi + sphinganine in the endoplasmic reticulum. HMR_8233 (EC 3.1.3.-), encoded by SGPP1.
- H2O + sphingosine-1-phosphate => Pi + sphingosine in the endoplasmic reticulum. HMR_8235 (EC 3.1.3.-), encoded by SGPP1.
- H2O + sphingosine-1-phosphate => ethanolamine-phosphate + H+ + palmitate in the endoplasmic reticulum. HMR_8238 (EC 4.1.2.27), encoded by SGPL1.
- ceramide pool + UDP-glucose => glucosylceramide pool + H+ + UDP in the endoplasmic reticulum. HMR_8248 (EC 2.4.1.80), encoded by UGCG.
- glucosylceramide pool + UDP-galactose => H+ + LacCer pool + UDP in the endoplasmic reticulum. HMR 0765 (EC 2.4.1.-), encoded by GLT8D1 or B4GALT7 or PIGV or PIGB or POMGNT1 or B4GALT1 or UGGT2 or GALNT7 or B4GALT2 or B4GALT6 or PIGZ or B4GALT4 or STT3A or UGGT1 or B4GALNT3 or PIGM or OGT or B4GALT5 or B4GALT3 or B3GALNT2 or POGLUT1 or STT3B or B3GNT2 or POFUT3 or QTGAL or B3GNT5 or B3GNT3 or B3GALT5 or B3GLCT or ENSG00000189366 or FUT4 or POFUT4 or B3GNT9. PMID 10856719.
- ceramide pool + H2O => sphingosine + R Total in the lysosome. N-Acylsphingosine Amidohydrolase (EC 3.5.1.23), encoded by ASAH1. PMID 8955159.
- ceramide pool + H2O => sphingosine + R Total in the endoplasmic reticulum. Alkaline Ceramidase 1 (Acer1) Or Alkaline Ceramidase 3 (Acer3), encoded by ACER3.
- H2O + dihydroceramide pool => R Total + sphinganine in the Golgi apparatus. Alkaline Ceramidase 2 (Acer2) Or Alkaline Ceramidase 3 (Acer3), encoded by ACER3 or ACER2.
- H2O + Ganglioside Gm1 => galactose + N-Acetyl-Beta-D-Galactosaminyl-(1->4)-[Alpha-N-Acetylneuraminosyl-(2->3)]-Beta-D-Galactosyl-Beta-D-Glucosyl-(1<->1)-Ceramide Anion in the lysosome. Beta-Galactosidase, Lysosomal, encoded by CTSA or GALNS or GLB1 or GM2A or PSAP or NEU1.
- H2O + N-Acetyl-Beta-D-Galactosaminyl-(1->4)-[Alpha-N-Acetylneuraminosyl-(2->3)]-Beta-D-Galactosyl-Beta-D-Glucosyl-(1<->1)-Ceramide Anion => GM3 + N-acetylgalactosamine in the lysosome. Hexosaminidase A, Lysosomal, encoded by HEXB and GM2A and HEXA.
- GM3 + H2O => N-acetylneuraminate + Galactosyl Glucosyl Ceramide in the lysosome. Sialidase, Lysosomal (Neu1), encoded by CTSA and GALNS and GLB1 and NEU1.
- H2O + GA1 => galactose + GA2 in the lysosome. Beta-Galactosidase, Lysosomal, encoded by CTSA or GALNS or GLB1 or GM2A or PSAP or NEU1.
- H2O + GA2 => N-acetylgalactosamine + Galactosyl Glucosyl Ceramide in the lysosome. Hexosaminidase A;Lysosomal Or Hexosaminidase B;Lysosomal, encoded by (HEXB and GM2A and HEXA) or (HEXB and GM2A).
- H2O + GD1b => galactose + GD2 in the lysosome. Beta-Galactosidase, Lysosomal, encoded by GLB1.
- H2O + GD2 => N-acetylgalactosamine + GD3 in the lysosome. Hexosaminidase A, Lysosomal, encoded by HEXB and HEXA.
- globotriaosylceramide + H2O => galactose + Galactosyl Glucosyl Ceramide in the lysosome. Alpha-Galactosidase, Lysosomal, encoded by GLA and PSAP.
- H2O + GD1a => N-acetylneuraminate + Ganglioside Gm1 in the extracellular. Sialidase, Plasma Membrane (Neu3), encoded by NEU3.
- H2O + GD3 => N-acetylneuraminate + GM3 in the extracellular. Sialidase, Plasma Membrane (Neu3), encoded by NEU3.
- H2O + GM3 => N-acetylneuraminate + Galactosyl Glucosyl Ceramide in the extracellular. Sialidase, Plasma Membrane (Neu3), encoded by NEU3.
- H2O + Galactosyl Glucosyl Ceramide => galactose + glucosylceramide pool in the extracellular. Beta-Galactosidase, Plasma Membrane, encoded by GLB1.
- galactose + glucosylceramide pool => H2O + LacCer pool in the extracellular. HMR_0766 (EC 3.2.1.23), encoded by GLB1L or GLB1. PMID 12133002, 4475632, 5810070.
- glucosylceramide pool + H2O => glucose + ceramide pool in the extracellular. Beta-Glucosidase, Plasma Membrane (Gba2), encoded by GBA2.
- PC-LD pool + ceramide pool => 1,2-diacylglycerol-LD-TAG pool + SM pool in the extracellular. Sphingomyelin Synthase 2, encoded by SGMS2.
- GQ1b + H2O => N-acetylneuraminate + GT1b in the extracellular. Sialidase, Plasma Membrane (Neu3), encoded by NEU3.
- H2O + GT1b => N-acetylneuraminate + GD1b in the extracellular. Sialidase, Plasma Membrane (Neu3), encoded by NEU3.
- H2O + GD1b => N-acetylneuraminate + Ganglioside Gm1 in the extracellular. Sialidase, Plasma Membrane (Neu3), encoded by NEU3.
- H2O + GD2 => N-acetylneuraminate + N-Acetyl-Beta-D-Galactosaminyl-(1->4)-[Alpha-N-Acetylneuraminosyl-(2->3)]-Beta-D-Galactosyl-Beta-D-Glucosyl-(1<->1)-Ceramide Anion in the extracellular. Sialidase, Plasma Membrane (Neu3), encoded by NEU3.
- H2O + N-Acetyl-Beta-D-Galactosaminyl-(1->4)-[Alpha-N-Acetylneuraminosyl-(2->3)]-Beta-D-Galactosyl-Beta-D-Glucosyl-(1<->1)-Ceramide Anion => N-acetylgalactosamine + GM3 in the extracellular. Hexosaminidase A, Plasma Membrane, encoded by HEXB and GM2A and HEXA.
- H2O + GM1b => N-acetylneuraminate + GA1 in the extracellular. Sialidase, Plasma Membrane (Neu3), encoded by NEU3.
- ceramide pool + PC-LD pool => 1,2-diacylglycerol-LD-TAG pool + SM pool in the Golgi apparatus. HMR_0735 (EC 2.7.8.27), encoded by SGMS2 or SGMS1. PMID 17449912, 14976195, 14685263, 4339164, 4817756.
- H2O + SM pool => ceramide pool + H+ + phosphocholine in the Golgi apparatus. HMR_8242 (EC 3.1.4.12), encoded by SMPD3.
- ceramide pool + PC-LD pool => 1,2-diacylglycerol-LD-TAG pool + SM pool in the nucleus. Sphingomyelin Synthase, no gene assigned.
- H2O + SM pool => H+ + ceramide pool + phosphocholine in the nucleus. Neutral Sphingomyelinase, encoded by SMPD3.

Subsystem: Sphingolipid metabolism